KBase model GCF_000953695.1: Fatty acid biosynthesis
Organism: Aliivibrio wodanis
21 reactions and 13 genes.
The model file names no subsystems; reactions are grouped by the subsystem or pathway that their identifiers have in BiGG, VMH, KEGG or MetaCyc, so a group may be only a fragment of its pathway.

1. biotin-carboxyl-carrier-protein:carbon-dioxide ligase (ADP-forming), EC 6.3.4.14
   ATP + H2CO3 + Holo-[carboxylase] <=> ADP + Phosphate + H+ + Carboxybiotin-carboxyl-carrier protein  (cytosol)
   Genes: accC and accB

2. [Acyl-carrier-protein] acetyltransferase
   CoA + H+ + hexadecanoyl-acp <=> Palmitoyl-CoA + ACP  (cytosol)
   Genes: fabD

3. Malonyl-CoA:[acyl-carrier-protein] S-malonyltransferase, EC 2.3.1.39, 2.3.1.85, 2.3.1.86
   H+ + Malonyl-CoA + ACP <=> CoA + Malonyl-acyl-carrierprotein-  (cytosol)
   Genes: fabD

4. butyryl-[acyl-carrier protein]:malonyl-[acyl-carrier-protein] C-acyltransferase (decarboxylating), EC 2.3.1.179, 2.3.1.180, 2.3.1.41
   Butyryl-ACP + Malonyl-acyl-carrierprotein- => CO2 + 3-Oxohexanoyl-[acp] + ACP  (cytosol)
   Genes: (AWOD_RS09655 and AWOD_RS09635 and AWOD_RS09500) or AWOD_RS09410

5. (3R)-3-Hydroxyhexanoyl-[acyl-carrier-protein]:NADP+ oxidoreductase, EC 1.1.1.100, 2.3.1.85, 2.3.1.86
   NADP + D-3-Hydroxyhexanoyl-[acp] <=> NADPH + 3-Oxohexanoyl-[acp]  (cytosol)
   Genes: AWOD_RS04715 and fabG

6. acetyl-CoA:[acyl-carrier-protein] S-acetyltransferase, EC 2.3.1.179, 2.3.1.180, 2.3.1.38
   Acetyl-CoA + ACP <=> CoA + Acetyl-ACP  (cytosol)
   Genes: AWOD_RS09655 and AWOD_RS09635 and AWOD_RS09500

7. Acyl-[acyl-carrier-protein]:malonyl-[acyl-carrier-protein] C-acyltransferase (decarboxylating), EC 2.3.1.179, 2.3.1.180, 2.3.1.41
   Malonyl-acyl-carrierprotein- + Acetyl-ACP => CO2 + Acetoacetyl-ACP + ACP  (cytosol)
   Genes: (AWOD_RS09655 and AWOD_RS09635 and AWOD_RS09500) or AWOD_RS09410

8. (3R)-3-Hydroxybutanoyl-[acyl-carrier protein]:NADP+ oxidoreductase, EC 1.1.1.100, 2.3.1.85, 2.3.1.86
   NADP + (R)-3-Hydroxybutanoyl-[acyl-carrier protein] <=> NADPH + Acetoacetyl-ACP  (cytosol)
   Genes: AWOD_RS04715 and fabG

9. fatty-acyl-ACP synthase (n-C14:0ACP), mitochondrial
   H2O + 2 NADP + CO2 + Myristoyl-ACP + ACP => 2 NADPH + 2 H+ + Dodecanoyl-ACP + Malonyl-acyl-carrierprotein-  (cytosol)

10. dodecanoyl-[acyl-carrier-protein]:malonyl-[acyl-carrier-protein] C-acyltransferase (decarboxylating), EC 2.3.1.179, 2.3.1.180, 2.3.1.41
   Dodecanoyl-ACP + Malonyl-acyl-carrierprotein- => CO2 + 3-oxotetradecanoyl-acp + ACP  (cytosol)
   Genes: (AWOD_RS09655 and AWOD_RS09635 and AWOD_RS09500) or AWOD_RS09410

11. (3R)-3-Hydroxytetradecanoyl-[acyl-carrier-protein]:NADP+ oxidoreductase, EC 1.1.1.100, 2.3.1.85, 2.3.1.86
   NADP + HMA <=> NADPH + 3-oxotetradecanoyl-acp  (cytosol)
   Genes: AWOD_RS04715 and fabG

12. hexanoyl-[acyl-carrier protein]:malonyl-[acyl-carrier-protein] C-acyltransferase (decarboxylating), EC 2.3.1.179, 2.3.1.180, 2.3.1.41
   H+ + Hexanoyl-ACP + Malonyl-acyl-carrierprotein- => CO2 + 3-oxooctanoyl-acp + ACP  (cytosol)
   Genes: (AWOD_RS09655 and AWOD_RS09635 and AWOD_RS09500) or AWOD_RS09410

13. (3R)-3-Hydroxyoctanoyl-[acyl-carrier-protein]:NADP+ oxidoreductase, EC 1.1.1.100, 2.3.1.85, 2.3.1.86
   NADP + (R)-3-Hydroxyoctanoyl-[acyl-carrier protein] <=> NADPH + H+ + 3-oxooctanoyl-acp  (cytosol)
   Genes: AWOD_RS04715 and fabG

14. Decanoyl-[acyl-carrier protein]:malonyl-[acyl-carrier-protein] C-acyltransferase (decarboxylating), EC 2.3.1.179, 2.3.1.180, 2.3.1.41
   Decanoyl-ACP + Malonyl-acyl-carrierprotein- => CO2 + 3-oxododecanoyl-acp + ACP  (cytosol)
   Genes: (AWOD_RS09655 and AWOD_RS09635 and AWOD_RS09500) or AWOD_RS09410

15. (3R)-3-Hydroxydodecanoyl-[acyl-carrier-protein]:NADP+ oxidoreductase, EC 1.1.1.100, 2.3.1.85, 2.3.1.86
   NADP + D-3-Hydroxydodecanoyl-[acp] <=> NADPH + 3-oxododecanoyl-acp  (cytosol)
   Genes: AWOD_RS04715 and fabG

16. Tetradecanoyl-[acyl-carrier protein]:malonyl-[acyl-carrier-protein] C-acyltransferase (decarboxylating), EC 2.3.1.179, 2.3.1.180, 2.3.1.41
   Myristoyl-ACP + Malonyl-acyl-carrierprotein- => CO2 + 3-oxohexadecanoyl-acp + ACP  (cytosol)
   Genes: (AWOD_RS09655 and AWOD_RS09635 and AWOD_RS09500) or AWOD_RS09410

17. (3R)-3-Hydroxypalmitoyl-[acyl-carrier-protein]:NADP+ oxidoreductase, EC 1.1.1.100, 2.3.1.85, 2.3.1.86
   NADP + R-3-hydroxypalmitoyl-acyl-carrierprotein- <=> NADPH + 3-oxohexadecanoyl-acp  (cytosol)
   Genes: AWOD_RS04715 and fabG

18. Octanoyl-[acyl-carrier protein]:malonyl-[acyl-carrier-protein] C-acyltransferase (decarboxylating), EC 2.3.1.179, 2.3.1.180, 2.3.1.41
   Octanoyl-ACP + Malonyl-acyl-carrierprotein- => CO2 + 3-oxodecanoyl-acp + ACP  (cytosol)
   Genes: (AWOD_RS09655 and AWOD_RS09635 and AWOD_RS09500) or AWOD_RS09410

19. (3R)-3-Hydroxydecanoyl-[acyl-carrier-protein]:NADP+ oxidoreductase, EC 1.1.1.100, 2.3.1.85, 2.3.1.86
   NADP + (R)-3-Hydroxydecanoyl-[acyl-carrier protein] <=> NADPH + H+ + 3-oxodecanoyl-acp  (cytosol)
   Genes: AWOD_RS04715 and fabG

20. fatty-acid--CoA ligase (hexadecenoate), peroxisomal
   ATP + CoA + hexadecenoate => PPi + AMP + Hexadecenoyl-CoA  (cytosol)
   Genes: AWOD_RS02645 and AWOD_RS01750 and AWOD_RS09450 and AWOD_RS01715

21. Palmitate:CoA ligase (AMP-forming), EC 6.2.1.3
   ATP + CoA + Palmitate => PPi + AMP + H+ + Palmitoyl-CoA  (cytosol)
   Genes: AWOD_RS02645 and AWOD_RS01750 and AWOD_RS09450 and AWOD_RS01715

Genes: AWOD_RS09655, AWOD_RS09635, AWOD_RS09500, AWOD_RS09410, accC, accB, fabD, AWOD_RS04715, fabG, AWOD_RS02645, AWOD_RS01750, AWOD_RS09450, AWOD_RS01715